AGORA2 Clostridium perfringens D str JGS1721: Cholesterol metabolism
Organism: Clostridium perfringens D str JGS1721
5 reactions and 6 genes.

1. Dimethylallyltranstransferase, EC 2.5.1.1
   Dimethylallyl diphosphate + Isopentenyl diphosphate => Geranyl diphosphate + Diphosphate  (cytosol)
   Genes: unknown genes and CJD_RS09130 and unknown gene

2. Geranyltranstransferase, EC 2.5.1.10
   Geranyl diphosphate + Isopentenyl diphosphate => Farnesyl diphosphate + Diphosphate  (cytosol)
   Genes: (CJD_RS09130 and unknown genes or CJD_RS09130

3. Farnesyltranstransferase, EC 2.5.1.29
   Farnesyl diphosphate + Isopentenyl diphosphate => 2-trans,6-trans,10-trans-geranylgeranyl diphosphate(3-) + Diphosphate  (cytosol)
   Genes: CJD_RS12240 or CJD_RS00535

4. Farnesyltranstransferase (Trans, Trans, Cis-Geranylgeranyl Diphosphate-Generating), EC 2.5.1.-
   Farnesyl diphosphate + Isopentenyl diphosphate => Diphosphate + trans,trans,cis-Geranylgeranyl diphosphate  (cytosol)
   Genes: CJD_RS16705 or CJD_RS16910

5. Squalene epoxidase (nad[c])
   proton + Nicotinamide adenine dinucleotide - reduced + O2 + squalene => (S)-2,3-epoxysqualene + Water + Nicotinamide adenine dinucleotide  (cytosol)
   Genes: WP_003452125.1